Biosynthesis of secondary metabolites - Candidatus Methanomassiliicoccus intestinalis Issoire-Mx1 (part 1 of 2)
KEGG pathway mer01110
Organism: Candidatus Methanomassiliicoccus intestinalis Issoire-Mx1 (Prokaryotes > Archaea > Thermoplasmatota > Methanomassiliicoccus)
Genes are placed on KEGG's reference pathway by orthology. The organism may not use every step.
Class: Pathway map

Valine/isoleucine biosynthesis, pyruvate => valine / 2-oxobutanoate => isoleucine (module M00019, complete in this genome):
1) Pyruvate <=> (S)-2-Acetolactate. (S)-2-Acetolactate + CO2 <=> 2 Pyruvate (R00226, EC 2.2.1.6). Catalysed by acetolactate synthase I/II/III large subunit: MMINT_02270, MMINT_12080; acetolactate synthase I/III small subunit: MMINT_12090.
2) (S)-2-Acetolactate <=> 3-Hydroxy-3-methyl-2-oxobutanoic acid (R05071, EC 1.1.1.86). Catalysed by ketol-acid reductoisomerase: MMINT_02280.
3) 3-Hydroxy-3-methyl-2-oxobutanoic acid <=> (R)-2,3-Dihydroxy-3-methylbutanoate. (R)-2,3-Dihydroxy-3-methylbutanoate + NADP+ <=> 3-Hydroxy-3-methyl-2-oxobutanoic acid + NADPH + H+ (R04440, EC 1.1.1.86). Catalysed by ketol-acid reductoisomerase: MMINT_02280.
* Alternative to steps 2-3: (S)-2-Acetolactate => (R)-2,3-Dihydroxy-3-methylbutanoate. (R)-2,3-Dihydroxy-3-methylbutanoate + NADP+ <=> (S)-2-Acetolactate + NADPH + H+ (R04439, EC 1.1.1.86). Catalysed by ketol-acid reductoisomerase: MMINT_02280.
4) (R)-2,3-Dihydroxy-3-methylbutanoate <=> 3-Methyl-2-oxobutanoic acid. (R)-2,3-Dihydroxy-3-methylbutanoate <=> 3-Methyl-2-oxobutanoic acid + H2O (R04441, EC 4.2.1.9). Catalysed by dihydroxy-acid dehydratase: MMINT_14670.
5) 3-Methyl-2-oxobutanoic acid <=> L-Valine. L-Valine + 2-Oxoglutarate <=> 3-Methyl-2-oxobutanoic acid + L-Glutamate (R01214, EC 2.6.1.42). Catalysed by branched-chain amino acid aminotransferase: MMINT_00560, MMINT_14310.
6) New starting compound: 2-Oxobutanoate <=> (S)-2-Aceto-2-hydroxybutanoate. Pyruvate + 2-Oxobutanoate <=> (S)-2-Aceto-2-hydroxybutanoate + CO2 (R08648, EC 2.2.1.6). Catalysed by acetolactate synthase I/II/III large subunit: MMINT_02270, MMINT_12080; acetolactate synthase I/III small subunit: MMINT_12090.
7) (S)-2-Aceto-2-hydroxybutanoate <=> (R)-3-Hydroxy-3-methyl-2-oxopentanoate (R05069, EC 1.1.1.86). Catalysed by ketol-acid reductoisomerase: MMINT_02280.
8) (R)-3-Hydroxy-3-methyl-2-oxopentanoate <=> (R)-2,3-Dihydroxy-3-methylpentanoate. (R)-2,3-Dihydroxy-3-methylpentanoate + NADP+ <=> (R)-3-Hydroxy-3-methyl-2-oxopentanoate + NADPH + H+ (R05068, EC 1.1.1.86). Catalysed by ketol-acid reductoisomerase: MMINT_02280.
9) (R)-2,3-Dihydroxy-3-methylpentanoate <=> (S)-3-Methyl-2-oxopentanoic acid. (R)-2,3-Dihydroxy-3-methylpentanoate <=> (S)-3-Methyl-2-oxopentanoic acid + H2O (R05070, EC 4.2.1.9). Catalysed by dihydroxy-acid dehydratase: MMINT_14670.
10) (S)-3-Methyl-2-oxopentanoic acid <=> L-Isoleucine. L-Isoleucine + 2-Oxoglutarate <=> (S)-3-Methyl-2-oxopentanoic acid + L-Glutamate (R02199, EC 2.6.1.42). Catalysed by branched-chain amino acid aminotransferase: MMINT_00560, MMINT_14310.

Lysine biosynthesis, DAP aminotransferase pathway, aspartate => lysine (module M00527, complete in this genome):
1) L-Aspartate <=> 4-Phospho-L-aspartate. ATP + L-Aspartate <=> ADP + 4-Phospho-L-aspartate (R00480, EC 2.7.2.4). Catalysed by bifunctional aspartokinase / homoserine dehydrogenase 1: MMINT_02370.
2) 4-Phospho-L-aspartate <=> L-Aspartate 4-semialdehyde. L-Aspartate 4-semialdehyde + Orthophosphate + NADP+ <=> 4-Phospho-L-aspartate + NADPH + H+ (R02291, EC 1.2.1.11). Catalysed by aspartate-semialdehyde dehydrogenase: MMINT_14470.
3) L-Aspartate 4-semialdehyde <=> (2S,4S)-4-Hydroxy-2,3,4,5-tetrahydrodipicolinate. L-Aspartate 4-semialdehyde + Pyruvate <=> (2S,4S)-4-Hydroxy-2,3,4,5-tetrahydrodipicolinate + H2O (R10147, EC 4.3.3.7). Catalysed by 4-hydroxy-tetrahydrodipicolinate synthase: MMINT_02390.
4) (2S,4S)-4-Hydroxy-2,3,4,5-tetrahydrodipicolinate <=> 2,3,4,5-Tetrahydrodipicolinate. 2,3,4,5-Tetrahydrodipicolinate + NAD+ + H2O <=> (2S,4S)-4-Hydroxy-2,3,4,5-tetrahydrodipicolinate + NADH + H+ (R04198, EC 1.17.1.8). Catalysed by 4-hydroxy-tetrahydrodipicolinate reductase: MMINT_02380. Alternatively: 2,3,4,5-Tetrahydrodipicolinate + NADP+ + H2O <=> (2S,4S)-4-Hydroxy-2,3,4,5-tetrahydrodipicolinate + NADPH + H+ (R04199, EC 1.17.1.8). Catalysed by 4-hydroxy-tetrahydrodipicolinate reductase: MMINT_02380.
5) 2,3,4,5-Tetrahydrodipicolinate <=> LL-2,6-Diaminoheptanedioate. LL-2,6-Diaminoheptanedioate + 2-Oxoglutarate <=> 2,3,4,5-Tetrahydrodipicolinate + L-Glutamate + H2O (R07613, EC 2.6.1.83). Catalysed by LL-diaminopimelate aminotransferase: MMINT_02340.
6) LL-2,6-Diaminoheptanedioate <=> meso-2,6-Diaminoheptanedioate (R02735, EC 5.1.1.7). Catalysed by diaminopimelate epimerase: MMINT_02350.
7) meso-2,6-Diaminoheptanedioate <=> L-Lysine. meso-2,6-Diaminoheptanedioate <=> L-Lysine + CO2 (R00451, EC 4.1.1.20). Catalysed by diaminopimelate decarboxylase: MMINT_02360.

C5 isoprenoid biosynthesis, mevalonate pathway, archaea (module M00849, complete in this genome):
1) Acetyl-CoA <=> Acetoacetyl-CoA. 2 Acetyl-CoA <=> CoA + Acetoacetyl-CoA (R00238, EC 2.3.1.9). Catalysed by acetyl-CoA C-acetyltransferase: MMINT_15350, MMINT_19440.
2) Acetoacetyl-CoA + Acetyl-CoA <=> (S)-3-Hydroxy-3-methylglutaryl-CoA. (S)-3-Hydroxy-3-methylglutaryl-CoA + CoA <=> Acetyl-CoA + H2O + Acetoacetyl-CoA (R01978, EC 2.3.3.10). Catalysed by hydroxymethylglutaryl-CoA synthase: MMINT_15360.
3) (S)-3-Hydroxy-3-methylglutaryl-CoA <=> (R)-Mevalonate. (R)-Mevalonate + CoA + 2 NADP+ <=> (S)-3-Hydroxy-3-methylglutaryl-CoA + 2 NADPH + 2 H+ (R02082, EC 1.1.1.34). Catalysed by hydroxymethylglutaryl-CoA reductase (NADPH): MMINT_08450.
4) (R)-Mevalonate <=> (R)-5-Phosphomevalonate. ATP + (R)-Mevalonate <=> ADP + (R)-5-Phosphomevalonate (R02245, EC 2.7.1.36). Catalysed by mevalonate kinase: MMINT_13160.
5) (R)-5-Phosphomevalonate <=> trans-Anhydromevalonate 5-phosphate. (R)-5-Phosphomevalonate <=> trans-Anhydromevalonate 5-phosphate + H2O (R12894, EC 4.2.1.182). Catalysed by phosphomecalonate degydratase small subunit: MMINT_07320; phosphomecalonate degydratase large subunit: MMINT_07310.
6) trans-Anhydromevalonate 5-phosphate <=> Isopentenyl phosphate. trans-Anhydromevalonate 5-phosphate <=> Isopentenyl phosphate + CO2 (R12895, EC 4.1.1.126). Catalysed by flavin prenyltransferase: MMINT_11460; anhydromevalonate phosphate decarboxylase: MMINT_12400.
7) From the product of step 3: (R)-Mevalonate <=> (R)-Mevalonate 3-phosphate. Reaction R10779. No gene is listed for this step.
8) (R)-Mevalonate 3-phosphate <=> (R)-Mevalonate 3,5-bisphosphate. Reaction R10780. No gene is listed for this step.
9) (R)-Mevalonate 3,5-bisphosphate <=> Isopentenyl phosphate. Reaction R10781. No gene is listed for this step.
10) Isopentenyl phosphate <=> Isopentenyl diphosphate. ATP + Isopentenyl phosphate <=> ADP + Isopentenyl diphosphate (R10093, EC 2.7.4.26). Catalysed by isopentenyl phosphate kinase: MMINT_05450.
11) Isopentenyl diphosphate <=> Dimethylallyl diphosphate (R01123, EC 5.3.3.2). Catalysed by isopentenyl-diphosphate Delta-isomerase: MMINT_05440.

Threonine biosynthesis, aspartate => homoserine => threonine (module M00018, complete in this genome):
1) L-Aspartate <=> 4-Phospho-L-aspartate. Reaction R00480 (MMINT_02370), as in step 1 of module M00527.
2) 4-Phospho-L-aspartate <=> L-Aspartate 4-semialdehyde. Reaction R02291 (MMINT_14470), as in step 2 of module M00527.
3) L-Aspartate 4-semialdehyde <=> L-Homoserine. L-Homoserine + NAD+ <=> L-Aspartate 4-semialdehyde + NADH + H+ (R01773, EC 1.1.1.3). Catalysed by homoserine dehydrogenase: MMINT_05010; bifunctional aspartokinase / homoserine dehydrogenase 1: MMINT_02370. Alternatively: L-Homoserine + NADP+ <=> L-Aspartate 4-semialdehyde + NADPH + H+ (R01775, EC 1.1.1.3). Catalysed by homoserine dehydrogenase: MMINT_05010; bifunctional aspartokinase / homoserine dehydrogenase 1: MMINT_02370.
4) L-Homoserine <=> O-Phospho-L-homoserine. ATP + L-Homoserine <=> ADP + O-Phospho-L-homoserine (R01771, EC 2.7.1.39). Catalysed by homoserine kinase: MMINT_15310.
5) O-Phospho-L-homoserine <=> L-Threonine. O-Phospho-L-homoserine + H2O <=> L-Threonine + Orthophosphate (R01466, EC 4.2.3.1). Catalysed by threonine synthase: MMINT_15300.

Leucine biosynthesis, 2-oxoisovalerate => 2-oxoisocaproate (module M00432, complete in this genome):
1) 3-Methyl-2-oxobutanoic acid + Acetyl-CoA <=> alpha-Isopropylmalate. alpha-Isopropylmalate + CoA <=> Acetyl-CoA + 3-Methyl-2-oxobutanoic acid + H2O (R01213, EC 2.3.3.13). Catalysed by 2-isopropylmalate synthase: MMINT_05020, MMINT_13330.
2) alpha-Isopropylmalate <=> (2R,3S)-3-Isopropylmalate. alpha-Isopropylmalate <=> 2-Isopropylmaleate + H2O (R03968, EC 4.2.1.33). Catalysed by 3-isopropylmalate/(R)-2-methylmalate dehydratase large subunit: MMINT_13340; 3-isopropylmalate/(R)-2-methylmalate dehydratase small subunit: MMINT_13350. Then: (2R,3S)-3-Isopropylmalate <=> 2-Isopropylmaleate + H2O (R04001, EC 4.2.1.33). Catalysed by 3-isopropylmalate/(R)-2-methylmalate dehydratase large subunit: MMINT_13340; 3-isopropylmalate/(R)-2-methylmalate dehydratase small subunit: MMINT_13350.
3) (2R,3S)-3-Isopropylmalate => 4-Methyl-2-oxopentanoate. (2R,3S)-3-Isopropylmalate + NAD+ <=> (2S)-2-Isopropyl-3-oxosuccinate + NADH + H+ (R04426, EC 1.1.1.85). Catalysed by 3-isopropylmalate dehydrogenase: MMINT_13360. Then: 4-Methyl-2-oxopentanoate + CO2 <=> (2S)-2-Isopropyl-3-oxosuccinate (R01652). Non-enzymatic.

C10-C20 isoprenoid biosynthesis, bacteria (module M00364, complete in this genome):
1) Dimethylallyl diphosphate + Isopentenyl diphosphate <=> Geranyl diphosphate. Dimethylallyl diphosphate + Isopentenyl diphosphate <=> Diphosphate + Geranyl diphosphate (R01658, EC 2.5.1.1). Catalysed by geranylgeranyl diphosphate synthase, type I: MMINT_05430.
2) Geranyl diphosphate + Isopentenyl diphosphate <=> trans,trans-Farnesyl diphosphate. Geranyl diphosphate + Isopentenyl diphosphate <=> Diphosphate + trans,trans-Farnesyl diphosphate (R02003, EC 2.5.1.10). Catalysed by geranylgeranyl diphosphate synthase, type I: MMINT_05430.
3) trans,trans-Farnesyl diphosphate + Isopentenyl diphosphate <=> Geranylgeranyl diphosphate. trans,trans-Farnesyl diphosphate + Isopentenyl diphosphate <=> Diphosphate + Geranylgeranyl diphosphate (R02061, EC 2.5.1.29). Catalysed by geranylgeranyl diphosphate synthase, type I: MMINT_05430.

Cysteine biosynthesis, serine => cysteine (module M00021, complete in this genome):
1) L-Serine <=> O-Acetyl-L-serine. L-Serine + Acetyl-CoA <=> O-Acetyl-L-serine + CoA (R00586, EC 2.3.1.30). Catalysed by serine O-acetyltransferase: MMINT_08710.
2) O-Acetyl-L-serine + Hydrogen sulfide <=> L-Cysteine. O-Acetyl-L-serine + Hydrogen sulfide <=> L-Cysteine + Acetate (R00897, EC 2.5.1.47). Catalysed by cysteine synthase: MMINT_11280.

Histidine biosynthesis, PRPP => histidine (module M00026, partly present):
1) 5-Phospho-alpha-D-ribose 1-diphosphate <=> 1-(5-Phospho-D-ribosyl)-ATP. 1-(5-Phospho-D-ribosyl)-ATP + Diphosphate <=> ATP + 5-Phospho-alpha-D-ribose 1-diphosphate (R01071, EC 2.4.2.17). Catalysed by ATP phosphoribosyltransferase: MMINT_14520.
2) 1-(5-Phospho-D-ribosyl)-ATP <=> Phosphoribosyl-AMP. 1-(5-Phospho-D-ribosyl)-ATP + H2O <=> Phosphoribosyl-AMP + Diphosphate (R04035, EC 3.6.1.31). Catalysed by phosphoribosyl-AMP cyclohydrolase / phosphoribosyl-ATP pyrophosphohydrolase: MMINT_14580.
3) Phosphoribosyl-AMP <=> 5-(5-Phospho-D-ribosylaminoformimino)-1-(5-phosphoribosyl)-imidazole-4-carboxamide. Phosphoribosyl-AMP + H2O <=> 5-(5-Phospho-D-ribosylaminoformimino)-1-(5-phosphoribosyl)-imidazole-4-carboxamide (R04037, EC 3.5.4.19). Catalysed by phosphoribosyl-AMP cyclohydrolase / phosphoribosyl-ATP pyrophosphohydrolase: MMINT_14580.
4) 5-(5-Phospho-D-ribosylaminoformimino)-1-(5-phosphoribosyl)-imidazole-4-carboxamide <=> N-(5'-Phospho-D-1'-ribulosylformimino)-5-amino-1-(5''-phospho-D-ribosyl)-4-imidazolecarboxamide (R04640, EC 5.3.1.16). Catalysed by phosphoribosylformimino-5-aminoimidazole carboxamide ribotide isomerase: MMINT_14550.
5) N-(5'-Phospho-D-1'-ribulosylformimino)-5-amino-1-(5''-phospho-D-ribosyl)-4-imidazolecarboxamide <=> D-erythro-1-(Imidazol-4-yl)glycerol 3-phosphate. N-(5'-Phospho-D-1'-ribulosylformimino)-5-amino-1-(5''-phospho-D-ribosyl)-4-imidazolecarboxamide + L-Glutamine <=> D-erythro-1-(Imidazol-4-yl)glycerol 3-phosphate + 1-(5'-Phosphoribosyl)-5-amino-4-imidazolecarboxamide + L-Glutamate (R04558, EC 4.3.2.10). Catalysed by imidazole glycerol-phosphate synthase subunit HisF: MMINT_14570; imidazole glycerol-phosphate synthase subunit HisH: MMINT_14540.
6) D-erythro-1-(Imidazol-4-yl)glycerol 3-phosphate <=> 3-(Imidazol-4-yl)-2-oxopropyl phosphate. D-erythro-1-(Imidazol-4-yl)glycerol 3-phosphate <=> 3-(Imidazol-4-yl)-2-oxopropyl phosphate + H2O (R03457, EC 4.2.1.19). Catalysed by imidazoleglycerol-phosphate dehydratase: MMINT_14560.
7) 3-(Imidazol-4-yl)-2-oxopropyl phosphate <=> L-Histidinol phosphate. L-Histidinol phosphate + 2-Oxoglutarate <=> 3-(Imidazol-4-yl)-2-oxopropyl phosphate + L-Glutamate (R03243, EC 2.6.1.9). Catalysed by histidinol-phosphate aminotransferase: MMINT_14530.
8) L-Histidinol phosphate <=> L-Histidinol. Reaction R03013. No gene is listed for this step.
9) L-Histidinol <=> L-Histidinal. L-Histidinol + NAD+ <=> L-Histidinal + NADH + H+ (R03012, EC 1.1.1.23). Catalysed by histidinol dehydrogenase: hisD (MMINT_11150).
10) L-Histidinal <=> L-Histidine. L-Histidinal + H2O + NAD+ <=> L-Histidine + NADH + H+ (R01163, EC 1.1.1.23). Catalysed by histidinol dehydrogenase: hisD.

Heme biosynthesis, plants and bacteria, glutamate => heme (module M00121, partly present):
1) L-Glutamate <=> L-Glutamyl-tRNA(Glu). tRNA(Glu) + L-Glutamate + ATP <=> L-Glutamyl-tRNA(Glu) + Diphosphate + AMP (R05578, EC 6.1.1.17). Catalysed by glutamyl-tRNA synthetase: gltX (MMINT_12410).
2) L-Glutamyl-tRNA(Glu) <=> (S)-4-Amino-5-oxopentanoate. Reaction R04109. No gene is listed for this step.
3) (S)-4-Amino-5-oxopentanoate <=> 5-Aminolevulinate. 5-Aminolevulinate <=> (S)-4-Amino-5-oxopentanoate (R02272, EC 5.4.3.8). Catalysed by glutamate-1-semialdehyde 2,1-aminomutase: MMINT_17290.
4) 5-Aminolevulinate <=> Porphobilinogen. 2 5-Aminolevulinate <=> Porphobilinogen + 2 H2O (R00036, EC 4.2.1.24). Catalysed by porphobilinogen synthase: MMINT_17300.
5) Porphobilinogen <=> Hydroxymethylbilane. 4 Porphobilinogen + H2O <=> Hydroxymethylbilane + 4 Ammonia (R00084, EC 2.5.1.61). Catalysed by hydroxymethylbilane synthase: hemC (MMINT_17280).
6) Hydroxymethylbilane <=> Uroporphyrinogen III. Hydroxymethylbilane <=> Uroporphyrinogen III + H2O (R03165, EC 4.2.1.75). Catalysed by uroporphyrinogen-III synthase: hemD (MMINT_17260).
7) Uroporphyrinogen III <=> Coproporphyrinogen III. Uroporphyrinogen III <=> Coproporphyrinogen III + 4 CO2 (R03197, EC 4.1.1.37). Catalysed by uroporphyrinogen decarboxylase: MMINT_05060, MMINT_05070, MMINT_10570.
8) Coproporphyrinogen III <=> Protoporphyrinogen IX. Reaction R03220 or R06895. No gene is listed for this step.
9) Protoporphyrinogen IX => Protoporphyrin. Reaction R03222 or R09489 or R12605. No gene is listed for this step.
10) Protoporphyrin <=> Heme. Reaction R00310. No gene is listed for this step.

Ornithine-ammonia cycle (module M00978, partly present):
1) Ammonia <=> L-Glutamine. ATP + L-Glutamate + Ammonia <=> ADP + Orthophosphate + L-Glutamine (R00253, EC 6.3.1.2). Catalysed by glutamine synthetase: MMINT_03850.
2) L-Glutamine <=> Carbamoyl phosphate. 2 ATP + L-Glutamine + HCO3- + H2O <=> 2 ADP + Orthophosphate + L-Glutamate + Carbamoyl phosphate (R00575, EC 6.3.5.5). Catalysed by carbamoyl-phosphate synthase large subunit: MMINT_06210; carbamoyl-phosphate synthase small subunit: MMINT_06200.
3) Carbamoyl phosphate <=> L-Citrulline. Carbamoyl phosphate + L-Ornithine <=> Orthophosphate + L-Citrulline (R01398, EC 2.1.3.3). Catalysed by ornithine carbamoyltransferase: MMINT_15810.
4) L-Citrulline <=> N-(L-Arginino)succinate. ATP + L-Citrulline + L-Aspartate <=> AMP + Diphosphate + N-(L-Arginino)succinate (R01954, EC 6.3.4.5). Catalysed by argininosuccinate synthase: MMINT_07630.
5) N-(L-Arginino)succinate <=> L-Arginine. N-(L-Arginino)succinate <=> Fumarate + L-Arginine (R01086, EC 4.3.2.1). Catalysed by argininosuccinate lyase: MMINT_07620.
6) L-Arginine <=> CO2 + Ammonia. Reaction R13308. No gene is listed for this step.

Pantothenate biosynthesis, valine/L-aspartate => pantothenate (module M00119, partly present):
1) L-Valine <=> 3-Methyl-2-oxobutanoic acid. Reaction R01214 (MMINT_00560, MMINT_14310), as in step 5 of module M00019.
2) 3-Methyl-2-oxobutanoic acid <=> 2-Dehydropantoate. Reaction R01226. No gene is listed for this step.
3) 2-Dehydropantoate <=> (R)-Pantoate. (R)-Pantoate + NADP+ <=> 2-Dehydropantoate + NADPH + H+ (R02472, EC 1.1.1.169). Catalysed by 2-dehydropantoate 2-reductase: MMINT_02410.
4) New starting compound: L-Aspartate <=> beta-Alanine. L-Aspartate <=> beta-Alanine + CO2 (R00489, EC 4.1.1.11). Catalysed by aspartate 1-decarboxylase: MMINT_14195.
5) (R)-Pantoate + beta-Alanine <=> Pantothenate. Reaction R02473. No gene is listed for this step.

Further reactions:
* D-Ribulose 1,5-bisphosphate <=> 2-Phosphoglycolate + 3-Phospho-D-glycerate. D-Ribulose 1,5-bisphosphate + Oxygen <=> 3-Phospho-D-glycerate + 2-Phosphoglycolate (R03140, EC 4.1.1.39). Catalysed by ribulose-bisphosphate carboxylase large chain: MMINT_17700.
* 2-Phosphoglycolate <=> Glycolate. 2-Phosphoglycolate + H2O <=> Glycolate + Orthophosphate (R01334, EC 3.1.3.18). Catalysed by phosphoglycolate phosphatase: MMINT_03990.
* Glycolate + Oxygen <=> Glyoxylate + Hydrogen peroxide (R00475, EC 1.1.3.15). Catalysed by glycolate dehydrogenase FAD-linked subunit: MMINT_03090, MMINT_06430.
* Hydrogen peroxide <=> Oxygen. 2 Hydrogen peroxide <=> Oxygen + 2 H2O (R00009, EC 1.11.1.6). Catalysed by catalase: MMINT_12690, MMINT_12710.
* Glycine <=> L-Serine. 5,10-Methylenetetrahydrofolate + Glycine + H2O <=> Tetrahydrofolate + L-Serine (R00945, EC 2.1.2.1). Catalysed by glycine hydroxymethyltransferase: glyA (MMINT_07960).
* Glycine <=> Ammonia. Glycine + Tetrahydrofolate + NAD+ <=> 5,10-Methylenetetrahydrofolate + Ammonia + CO2 + NADH + H+ (R01221, EC 1.4.1.27). Catalysed by glycine cleavage system H protein: MMINT_06100.
* D-Ribulose 5-phosphate <=> L-3,4-Dihydroxybutan-2-one 4-phosphate. D-Ribulose 5-phosphate <=> L-3,4-Dihydroxybutan-2-one 4-phosphate + Formate (R07281, EC 4.1.99.12). Catalysed by 3,4-dihydroxy 2-butanone 4-phosphate synthase: MMINT_07940.
* 5-Amino-6-(1-D-ribitylamino)uracil + L-3,4-Dihydroxybutan-2-one 4-phosphate <=> 6,7-Dimethyl-8-(D-ribityl)lumazine. 5-Amino-6-(1-D-ribitylamino)uracil + L-3,4-Dihydroxybutan-2-one 4-phosphate <=> 6,7-Dimethyl-8-(D-ribityl)lumazine + 2 H2O + Orthophosphate (R04457, EC 2.5.1.78). Catalysed by 6,7-dimethyl-8-ribityllumazine synthase: ribH (MMINT_07910).
* 6,7-Dimethyl-8-(D-ribityl)lumazine <=> Riboflavin. 2 6,7-Dimethyl-8-(D-ribityl)lumazine <=> Riboflavin + 5-Amino-6-(1-D-ribitylamino)uracil (R00066, EC 2.5.1.9). Catalysed by riboflavin synthase: MMINT_07920.
* FMN <=> FAD. ATP + FMN <=> Diphosphate + FAD (R00161, EC 2.7.7.2). Catalysed by FAD synthetase: MMINT_07930.
* 1,4-Dihydroxy-2-naphthoate + all-trans-Polyprenyl diphosphate <=> Demethylmenaquinol. all-trans-Polyprenyl diphosphate + 1,4-Dihydroxy-2-naphthoate <=> Demethylmenaquinol + Diphosphate + CO2 (R10757, EC 2.5.1.74). Catalysed by 1,4-dihydroxy-2-naphthoate polyprenyltransferase: MMINT_07430, MMINT_10730.
* Demethylmenaquinol <=> Menaquinol. Demethylmenaquinol + S-Adenosyl-L-methionine <=> Menaquinol + S-Adenosyl-L-homocysteine (R09736, EC 2.1.1.163). Catalysed by demethylmenaquinone methyltransferase / 2-methoxy-6-polyprenyl-1,4-benzoquinol methylase: ubiE (MMINT_10740).
* 4-Hydroxy-3-polyprenylbenzoate <=> 2-Polyprenylphenol. 2-Polyprenylphenol + CO2 <=> 4-Hydroxy-3-polyprenylbenzoate (R04985, EC 4.1.1.98). Catalysed by flavin prenyltransferase: MMINT_11460.
* 2-Methoxy-6-all-trans-polyprenyl-1,4-benzoquinol <=> 5-Methoxy-2-methyl-3-(all-trans-polyprenyl)benzene-1,4-diol. S-Adenosyl-L-methionine + 2-Methoxy-6-all-trans-polyprenyl-1,4-benzoquinol <=> S-Adenosyl-L-homocysteine + 5-Methoxy-2-methyl-3-(all-trans-polyprenyl)benzene-1,4-diol (R09737, EC 2.1.1.201). Catalysed by demethylmenaquinone methyltransferase / 2-methoxy-6-polyprenyl-1,4-benzoquinol methylase: ubiE.
* D-Fructose 6-phosphate <=> D-Mannose 6-phosphate. D-Mannose 6-phosphate <=> D-Fructose 6-phosphate (R00772, EC 5.3.1.8). Catalysed by glucose/mannose-6-phosphate isomerase: MMINT_07950.
* D-Mannose 6-phosphate <=> D-Mannose 1-phosphate (R01818, EC 5.4.2.8). Catalysed by phosphomannomutase / phosphoglucomutase: MMINT_16490.
* D-Mannose 1-phosphate <=> GDP-mannose. GTP + D-Mannose 1-phosphate <=> Diphosphate + GDP-mannose (R00885, EC 2.7.7.13). Catalysed by mannose-1-phosphate guanylyltransferase: MMINT_00480, MMINT_16470.
* Uroporphyrinogen III <=> Precorrin 2. 2 S-Adenosyl-L-methionine + Uroporphyrinogen III <=> 2 S-Adenosyl-L-homocysteine + Precorrin 2 (R03194, EC 2.1.1.107). Catalysed by uroporphyrin-III C-methyltransferase: MMINT_17270.
* Indoleglycerol phosphate <=> Indole. Indoleglycerol phosphate <=> Indole + D-Glyceraldehyde 3-phosphate (R02340, EC 4.2.1.20). Catalysed by tryptophan synthase beta chain: MMINT_06500.
* L-Methionine <=> S-Adenosyl-L-methionine. Orthophosphate + Diphosphate + S-Adenosyl-L-methionine <=> ATP + L-Methionine + H2O (R00177, EC 2.5.1.6). Catalysed by S-adenosylmethionine synthetase: MMINT_07810.
* Shikimate <=> Shikimate 3-phosphate. ATP + Shikimate <=> ADP + Shikimate 3-phosphate (R02412, EC 2.7.1.71). Catalysed by shikimate kinase: MMINT_14430.
* Shikimate 3-phosphate <=> 5-O-(1-Carboxyvinyl)-3-phosphoshikimate. Phosphoenolpyruvate + Shikimate 3-phosphate <=> Orthophosphate + 5-O-(1-Carboxyvinyl)-3-phosphoshikimate (R03460, EC 2.5.1.19). Catalysed by 3-phosphoshikimate 1-carboxyvinyltransferase: MMINT_14440.
* 5-O-(1-Carboxyvinyl)-3-phosphoshikimate <=> Chorismate. 5-O-(1-Carboxyvinyl)-3-phosphoshikimate <=> Chorismate + Orthophosphate (R01714, EC 4.2.3.5). Catalysed by chorismate synthase: MMINT_14450.
* Acetyl-CoA + Oxaloacetate <=> Citrate. Citrate + CoA <=> Acetyl-CoA + H2O + Oxaloacetate (R00351, EC 2.3.3.1, 2.3.3.5). Catalysed by citrate synthase: MMINT_18640.
* Citrate <=> cis-Aconitate. Citrate <=> cis-Aconitate + H2O (R01325, EC 4.2.1.3). Catalysed by aconitate hydratase: MMINT_07370.
* cis-Aconitate <=> Isocitrate. Isocitrate <=> cis-Aconitate + H2O (R01900, EC 4.2.1.3). Catalysed by aconitate hydratase: MMINT_07370.
* Anthranilate <=> N-(5-Phospho-D-ribosyl)anthranilate. N-(5-Phospho-D-ribosyl)anthranilate + Diphosphate <=> Anthranilate + 5-Phospho-alpha-D-ribose 1-diphosphate (R01073, EC 2.4.2.18). Catalysed by anthranilate phosphoribosyltransferase: MMINT_02540.
* Indoleglycerol phosphate <=> L-Tryptophan. L-Serine + Indoleglycerol phosphate <=> L-Tryptophan + D-Glyceraldehyde 3-phosphate + H2O (R02722, EC 4.2.1.20). Catalysed by tryptophan synthase beta chain: MMINT_06500.
* D-Glucose 1-phosphate <=> dTDP-glucose. dTTP + D-Glucose 1-phosphate <=> Diphosphate + dTDP-glucose (R02328, EC 2.7.7.24). Catalysed by glucose-1-phosphate thymidylyltransferase: MMINT_04170; UDP-N-acetylglucosamine diphosphorylase / glucose-1-phosphate thymidylyltransferase / UDP-N-acetylgalactosamine diphosphorylase / glucosamine-1-phosphate N-acetyltransferase / galactosamine-1-phosphate N-acetyltransferase: MMINT_02670.
* dTDP-4-dehydro-beta-L-rhamnose <=> dTDP-L-rhamnose. dTDP-L-rhamnose + NADP+ <=> dTDP-4-dehydro-beta-L-rhamnose + NADPH + H+ (R02777, EC 1.1.1.133). Catalysed by dTDP-4-dehydrorhamnose reductase: MMINT_05230.
* Chorismate <=> Prephenate (R01715, EC 5.4.99.5). Catalysed by chorismate mutase / prephenate dehydrogenase: MMINT_14460.
